One subsystem of Haemophilus_parainfluenzae (ChildrenGutMicrobialGEMs), a genome-scale metabolic model of Parahaemophilus parainfluenzae: 16 reactions.

reaction | equation | compartment | EC | gene rule | PMID
S-Adenosyl-L-homocysteine homocysteinylribohydrolase | H2O + S-Adenosyl-homocysteine <=> Adenine + S-Ribosylhomocysteine | cytosol | 3.2.2.9 | - | -
Methylthioadenosine methylthioribohydrolase | H2O + 5-Methylthioadenosine <=> Adenine + 5-Methylthio-D-ribose | cytosol | 3.2.2.16 | - | -
serine O-acetyltransferase | Acetyl-CoA + L-Serine => CoA + O-Acetyl-L-serine | cytosol | 2.3.1.30 | - | -
O3-Acetyl-L-serine acetate-lyase (adding hydrogen sulfide) | H2S + O-Acetyl-L-serine => H+ + Acetate + L-Cysteine | cytosol | 2.5.1.47 | - | -
O-Acetyl-L-homoserine succinate-lyase (adding cysteine) | O-Acetyl-L-homoserine + L-Cysteine <=> Acetate + Cystathionine | cytosol | 2.5.1.48 | - | -
L-Cysteine L-homocysteine-lyase (deaminating) | H2O + L-Cysteine => H2S + Pyruvate + NH3 | cytosol | 4.1.99.1 | - | -
O-Acetyl-L-homoserine acetate-lyase (adding methanethiol) | O-Acetyl-L-homoserine + H2S => H+ + Acetate + Homocysteine | cytosol | 2.5.1.49 | - | -
5-Methyltetrahydropteroyltri-L-glutamate:L-homocysteine | Homocysteine + 5-Methyltetrahydropteroyltri-L-glutamate <=> L-Methionine + Tetrahydropteroyltri-L-glutamate | cytosol | 2.1.1.14 | - | -
5-Methyltetrahydrofolate:L-homocysteine S-methyltransferase | Homocysteine + 5-Methyltetrahydrofolate <=> L-Methionine + Tetrahydrofolate | cytosol | 2.1.1.13 | - | -
ATP:L-methione S-adenosyltransferase | ATP + H2O + L-Methionine => PPi + Phosphate + S-Adenosyl-L-methionine | cytosol | 2.5.1.6 | - | -
L-methionine:oxidized-thioredoxin S-oxidoreductase | H2O + trdox + L-Methionine <=> trdrd + L-Methionine S-oxide | cytosol | 1.8.4.13 | - | -
O-Acetyl-L-homoserine acetate-lyase (adding methanethiol) | O-Acetyl-L-homoserine + H2S2O3 + trdrd => Acetate + trdox + Homocysteine + Sulfite | cytosol | 2.5.1.49 | - | -
O-Succinyl-L-homoserine succinate-lyase (adding cysteine) | H2S + O-Succinyl-L-homoserine => H+ + Homocysteine + Succinate | cytosol | 2.5.1.- | - | -
Acetyl-CoA:L-homoserine O-acetyltransferase | Acetyl-CoA + L-Homoserine => CoA + O-Acetyl-L-homoserine | cytosol | 2.3.1.31 | - | -
O-Succinyl-L-homoserine succinate-lyase (adding cysteine) | H2O + O-Succinyl-L-homoserine => H+ + Succinate + NH3 + 2-Oxobutyrate | cytosol | 2.5.1.48 | - | -
S-Adenosyl-L-homocysteine hydrolase | H2O + S-Adenosyl-homocysteine => Homocysteine + Adenosine | cytosol | 3.3.1.1 | unknown gene | -

Subsystem: Cysteine and methionine metabolism